Nucleotide salvage pathway in Escherichia coli KO11
Subsystem of AGORA2 Escherichia coli KO11, a genome-scale metabolic model of Escherichia coli KO11, version 2.01. It holds 4 reactions and 4 genes.

reaction | equation | compartment | EC | gene rule | PMID
ADPT: Adenine Phosphoribosyltransferase | Adenine + 5-Phospho-alpha-D-ribose 1-diphosphate -> AMP + Diphosphate | cytosol | 2.4.2.7, 2.4.2.8 | KO11_RS22240 | -
GUAPRT: Guanine Phosphoribosyltransferase | Guanine + 5-Phospho-alpha-D-ribose 1-diphosphate -> GMP + Diphosphate | cytosol | 2.4.2.22, 2.4.2.7, 2.4.2.8 | KO11_RS00635 or KO11_RS23240 | -
HXPRT: Hypoxanthine Phosphoribosyltransferase (Hypoxanthine) | Hypoxanthine + 5-Phospho-alpha-D-ribose 1-diphosphate -> IMP + Diphosphate | cytosol | 2.4.2.8 | KO11_RS00635 | -
UPPRT: uracil phosphoribosyltransferase | 5-Phospho-alpha-D-ribose 1-diphosphate + uracil -> Diphosphate + UMP | cytosol | 2.4.2.9 | unknown gene and KO11_RS10855 | -

Genes: KO11_RS22240, KO11_RS00635, KO11_RS23240, KO11_RS10855